One subsystem of AGORA2 Streptococcus agalactiae GB00640, a genome-scale metabolic model of Streptococcus agalactiae GB00640, version 2.01: 6 reactions and 5 genes.

- N2-Acetyl-L-aminoadipyl-delta-phosphate + NADPH -> N2-Acetyl-L-aminoadipate semialdehyde + NADP+ + phosphate in the cytosol. Lysine biosynthesis AAA pathway 2/AcetylCoA to Lysine, encoded by WP_000542442.1 or SAG0334_RS110860.
- H2O + Lysopine + NADP+ <-> H+ + L-lysine + NADPH + Pyruvate in the cytosol. N2-(D-1-carboxylethyl)-L-lysine:NADP+ oxidoreductase (L-lysine-forming), encoded by WP_001876660.1 or SAG0334_RS116985.
- H+ + L-lysine -> 1,5-Diaminopentane + CO2 in the cytosol. lysine decarboxylase (EC 4.1.1.18), encoded by WP_000590468.1.
- L-Aspartate 4-semialdehyde + Pyruvate -> 2,3-Dihydrodipicolinate + 2 H2O + H+ in the cytosol. dihydrodipicolinate synthase (EC 4.3.3.7), no gene assigned.
- 2,3-Dihydrodipicolinate + H+ + NADPH -> NADP+ + 2,3,4,5-Tetrahydrodipicolinate in the cytosol. dihydrodipicolinate reductase (NADPH) (EC 1.3.1.26), no gene assigned.
- H2O + H+ + 2,3,4,5-Tetrahydrodipicolinate -> L-2-Amino-6-oxopimelate in the cytosol. 2,3,4,5-Tetrahydrodipicolinate conversion to L-2-Amino-6-oxopimelate (spontaneous), no gene assigned.

Subsystem: Lysine metabolism